allOutput (diCenzo-GC/S_meliloti_pSymA_swapping): genome-scale metabolic model of an organism or community that the file does not name
File allOutput.mat in the GitHub repository diCenzo-GC/S_meliloti_pSymA_swapping.

The model has 1829 reactions, 1532 metabolites and 1618 genes. Metabolites by compartment: cytosol 1264, extracellular space 268.
The model file names no subsystems; reactions are grouped by the subsystem or pathway that their identifiers have in BiGG, VMH, KEGG or MetaCyc, so a group may be only a fragment of its pathway.

Subsystems (reactions, genes):
- Reactions with no subsystem: 454, 370
- Exchange and demand reactions: 292, 0
- Transport: 227, 441
- Purine metabolism: 72, 114
- Pyrimidine metabolism: 50, 41
- Porphyrin and chlorophyll metabolism: 44, 32
- Fatty acid biosynthesis: 38, 39
- Glycine, serine and threonine metabolism: 33, 60
- Arginine and proline metabolism: 31, 35
- Valine, leucine and isoleucine degradation: 25, 26
- Aminoacyl-tRNA biosynthesis: 21, 22
- Pentose phosphate pathway: 21, 35
- Glycolysis / Gluconeogenesis: 20, 36
- Glyoxylate and dicarboxylate metabolism: 19, 43
- Phenylalanine, tyrosine and tryptophan biosynthesis: 19, 20
- Lipopolysaccharide biosynthesis: 18, 8
- Fatty acid elongation: 18, 13
- Pentose and glucuronate interconversions: 16, 23
- Alanine, aspartate and glutamate metabolism: 16, 41
- Galactose metabolism: 16, 24
- Amino sugar and nucleotide sugar metabolism: 16, 25
- Histidine metabolism: 16, 31
- Cysteine and methionine metabolism: 15, 16
- Ubiquinone and other terpenoid-quinone biosynthesis: 14, 13
- Nicotinate and nicotinamide metabolism: 14, 16
- Folate biosynthesis: 13, 12
- Citrate cycle (TCA cycle): 12, 10
- Vitamin B6 metabolism: 12, 10
- Terpenoid backbone biosynthesis: 12, 6
- Pantothenate and CoA biosynthesis: 11, 12
- Starch and sucrose metabolism: 10, 8
- Pyruvate metabolism: 10, 18
- Lysine biosynthesis: 10, 8
- Riboflavin metabolism: 9, 7
- One carbon pool by folate: 9, 13
- Valine, leucine and isoleucine biosynthesis: 9, 6
- Fructose and mannose metabolism: 8, 11
- Methane metabolism: 7, 11
- Thiamine metabolism: 7, 9
- Streptomycin biosynthesis: 7, 15
- Benzoate degradation: 7, 12
- Nitrogen metabolism: 7, 16
- Glutathione metabolism: 6, 11
- Phenylalanine metabolism: 6, 11
- Tyrosine metabolism: 6, 5
- Inositol phosphate metabolism: 6, 9
- Lysine degradation: 6, 8
- Glycerophospholipid metabolism: 6, 7
- Glycerolipid metabolism: 6, 22
- Propanoate metabolism: 6, 8
- Peptidoglycan biosynthesis: 6, 4
- Ascorbate and aldarate metabolism: 5, 3
- Carbon fixation in photosynthetic organisms: 5, 13
- Fatty Acid Degradation: 5, 14
- beta-Alanine metabolism: 4, 5
- Biotin metabolism: 4, 4
- Sulfur metabolism: 3, 3
- D-Glutamine and D-glutamate metabolism: 3, 3
- D-Alanine metabolism: 3, 6
- L-idonate degradation: 3, 3
- Carotenoid biosynthesis: 3, 1
- Naphthalene degradation: 3, 1
- (aminomethyl)phosphonate degradation: 2, 2
- Phosphonate and phosphinate metabolism: 2, 2
- Cyanoamino acid metabolism: 2, 2
- superpathway of chorismate metabolism: 2, 1
- superpathway of fatty acid biosynthesis II (plant): 2, 3
- Lipid A-core biosynthesis (E. coli K-12): 2, 0
- Butanoate metabolism: 2, 7
- Taurine and hypotaurine metabolism: 2, 4
- Tryptophan metabolism: 2, 2
- Synthesis and degradation of ketone bodies: 2, 2
- Butirosin and neomycin biosynthesis: 2, 1
- long-chain fatty acid activation: 2, 4
- glycerol-3-phosphate to cytochrome bo oxidase electron transfer: 2, 1
- succinoglycan biosynthesis: 1, 1
- superpathway of trimethylamine degradation: 1, 1
- L-lysine biosynthesis I: 1, 4
- catechol degradation to beta-ketoadipate: 1, 1
- molybdenum cofactor biosynthesis: 1, 3
- superoxide radicals degradation: 1, 2
- Carbon fixation pathways in prokaryotes: 1, 4
- Dioxin degradation: 1, 1
- pentose phosphate pathway (oxidative branch) I: 1, 1
- trehalose biosynthesis I: 1, 1
- choline-O-sulfate degradation: 1, 1
- superpathway of (Kdo)2-lipid A biosynthesis: 1, 2
- Tropane, piperidine and pyridine alkaloid biosynthesis: 1, 0
- L-valine degradation I: 1, 1
- Aminobenzoate degradation: 1, 4
- Biosynthesis of siderophore group nonribosomal peptides: 1, 1
- Selenocompound metabolism: 1, 1
- aminopropanol phosphate biosynthesis II: 1, 0
- Polycyclic aromatic hydrocarbon degradation: 1, 1
- superpathway of histidine, purine, and pyrimidine biosynthesis: 1, 1
- aerobic respiration I (cytochrome c): 1, 2
- ATP biosynthesis: 1, 10
- superpathway of phospholipid biosynthesis I (bacteria): 1, 2

Biomass reaction Rhizosphere soil biomass reaction: 0.017751 Peptidoglycan polymer (n subunits) + 5.2742e-05 Spermidine + 0.012899 Phosphatidylglycerol dioctadec-11-enoyl + 0.00026356 Putrescine + 0.02467 Glycogen + 0.0033073 1,2-Diacyl-sn-glycerol dioctadec-11-enoyl + 0.043525 phosphatidylethanolamine dioctadec-11-enoyl + 0.0071853 core oligosaccharide lipid A + 0.0027253 cardiolipin tetraoctadec-11-enoyl + 0.097369 Lecithin + 0.0033778 cpdOL + 1.0222 Poly-beta-hydroxybutyrate + 0.049837 cpdEPSLn + 0.012459 cpdEPSHn + 0.00090612 DNA + 0.0022966 RNA + 0.00045458 Protein + 0.0008927 cpdNodF => 0.017751 Peptidoglycan polymer (n-1 subunits) + 0.02467 glycogen(n-1) + Biomass + 1.0222 ((R)-3-Hydroxybutanoyl)(n-2) + 0.049837 cpdEPSLn1 + 0.012459 cpdEPSHn1

Biomass reaction biomass_bulk_c0: 0.0001 CoA + 0.0001 NADH + 0.0001 NAD + 0.0001 NADP + 0.0001 NADPH + 0.0001 Pyridoxal phosphate + 0.0001 Mg + 0.0001 fe3 + 0.0001 Fe2+ + 0.0001 K+ + 0.0001 Zn2+ + 0.017751 Peptidoglycan polymer (n subunits) + 0.0001 Ubiquinone-8 + 0.0001 GSH + 5.2742e-05 Spermidine + 0.0001 Mn2+ + 0.0001 Tetrahydrofolate + 0.0001 FAD + 0.0001 FADH2 + 0.0001 TPP + 0.012899 Phosphatidylglycerol dioctadec-11-enoyl + 0.0001 5-10-Methylenetetrahydrofolate + 0.00026356 Putrescine + 0.0001 PAN + 0.02467 Glycogen + 0.0001 Calomide + 0.0001 Co2+ + 0.0001 Folate + 0.0033073 1,2-Diacyl-sn-glycerol dioctadec-11-enoyl + 0.0001 Riboflavin + 0.043525 phosphatidylethanolamine dioctadec-11-enoyl + 0.0001 Na+ + 0.0001 BIOT + 0.0001 Holo-[carboxylase] + 0.0001 Oxidized glutathione + 0.0001 Ca2+ + 0.0071853 core oligosaccharide lipid A + 0.0027253 cardiolipin tetraoctadec-11-enoyl + 0.097369 Lecithin + 0.0033778 cpdOL + 1.0222 Poly-beta-hydroxybutyrate + 0.024919 cpdEPSLn + 0.0062297 cpdEPSHn + 0.00090612 DNA + 0.0022966 RNA + 0.00045458 Protein + cpdExtCell => 0.017751 Peptidoglycan polymer (n-1 subunits) + 0.02467 glycogen(n-1) + Biomass + 1.0222 ((R)-3-Hydroxybutanoyl)(n-2) + 0.024919 cpdEPSLn1 + 0.0062297 cpdEPSHn1